Fructose and mannose metabolism - Pseudonocardia sp. EC080625-04
KEGG pathway psee00051
Organism: Pseudonocardia sp. EC080625-04 (Prokaryotes > Bacteria > Actinomycetota > Pseudonocardia)
Projected from a reference pathway through KEGG orthologs, so not all of it need apply to this organism.
Class: Metabolism > Carbohydrate metabolism

GDP-Man biosynthesis, Fru-6P => GDP-Man (module M01000, complete in this genome)
Step 1: D-Fructose 6-phosphate <=> D-Mannose 6-phosphate. D-Mannose 6-phosphate <=> D-Fructose 6-phosphate (R00772, EC 5.3.1.8). Catalysed by mannose-6-phosphate isomerase: FRP1_02740.
Step 2: D-Mannose 6-phosphate <=> D-Mannose 1-phosphate (R01818, EC 5.4.2.8). Catalysed by phosphomannomutase: FRP1_02435, manB (FRP1_02725).
Step 3: D-Mannose 1-phosphate => GDP-mannose. GTP + D-Mannose 1-phosphate <=> Diphosphate + GDP-mannose (R00885, EC 2.7.7.13). Catalysed by mannose-1-phosphate guanylyltransferase: FRP1_02680.

Further reactions
  D-Fructose => D-Fructose 6-phosphate. ATP + D-Fructose <=> ADP + D-Fructose 6-phosphate (R00760, EC 2.7.1.4). Catalysed by fructokinase: FRP1_19305.
  D-Fructose 6-phosphate => D-Fructose 1,6-bisphosphate. ATP + D-Fructose 6-phosphate <=> ADP + D-Fructose 1,6-bisphosphate (R00756, EC 2.7.1.11). Catalysed by 6-phosphofructokinase 1: FRP1_13255, FRP1_27870.
  D-Fructose 1,6-bisphosphate => D-Fructose 6-phosphate. D-Fructose 1,6-bisphosphate + H2O <=> D-Fructose 6-phosphate + Orthophosphate (R00762, EC 3.1.3.11). Catalysed by fructose-1,6-bisphosphatase II: FRP1_13210, FRP1_13260, FRP1_22345.
  D-Fructose 1,6-bisphosphate <=> D-Glyceraldehyde 3-phosphate. D-Fructose 1,6-bisphosphate <=> Glycerone phosphate + D-Glyceraldehyde 3-phosphate (R01068, EC 4.1.2.13). Catalysed by fructose-bisphosphate aldolase, class I: FRP1_13205; fructose-bisphosphate aldolase, class II: FRP1_27225.
  D-Glyceraldehyde 3-phosphate <=> Glycerone phosphate (R01015, EC 5.3.1.1). Catalysed by triosephosphate isomerase (TIM): FRP1_09395.
  D-Fructose 1-phosphate <=> Glycerone phosphate + D-Glyceraldehyde (R02568, EC 4.1.2.13). Catalysed by fructose-bisphosphate aldolase, class I: FRP1_13205; fructose-bisphosphate aldolase, class II: FRP1_27225.
  D-Fructose 1-phosphate => D-Fructose 1,6-bisphosphate. ATP + D-Fructose 1-phosphate <=> ADP + D-Fructose 1,6-bisphosphate (R13203, EC 2.7.1.56). Catalysed by 1-phosphofructokinase: FRP1_27780.
  D-Fructose => D-Fructose 1-phosphate. Protein N(pi)-phospho-L-histidine + D-Fructose <=> Protein histidine + D-Fructose 1-phosphate (R03232, EC 2.7.1.202). Catalysed by fructose PTS system EIIA component: FRP1_27775; fructose PTS system EIIBC or EIIC component: FRP1_27770.
  L-Rhamnose <=> L-Rhamnulose (R02437, EC 5.3.1.14). Catalysed by L-rhamnose isomerase / sugar isomerase: FRP1_02890.
  L-Rhamnulose => L-Rhamnulose 1-phosphate. ATP + L-Rhamnulose <=> ADP + L-Rhamnulose 1-phosphate (R03014, EC 2.7.1.5). Catalysed by rhamnulokinase: FRP1_02900.
  D-Sorbitol <=> D-Fructose. D-Sorbitol + NAD+ <=> D-Fructose + NADH + H+ (R00875, EC 1.1.1.14). Catalysed by L-iditol 2-dehydrogenase: FRP1_07935, FRP1_23305.
  L-Fuculose 1-phosphate => (S)-Lactaldehyde + Glycerone phosphate. L-Fuculose 1-phosphate <=> Glycerone phosphate + (S)-Lactaldehyde (R02262, EC 4.1.2.17). Catalysed by L-fuculose-phosphate aldolase: FRP1_12970.
  D-Allose 6-phosphate <=> D-Allulose 6-phosphate (R09030, EC 5.3.1.6). Catalysed by ribose 5-phosphate isomerase B: FRP1_04475, FRP1_13315, FRP1_24310.
  Mannitol <=> D-Fructose. Mannitol + NAD+ <=> D-Fructose + NADH + H+ (R00868, EC 1.1.1.67). Catalysed by mannitol 2-dehydrogenase: FRP1_10625.
  D-Mannitol 1-phosphate <=> Mannitol. D-Mannitol 1-phosphate + H2O <=> Mannitol + Orthophosphate (R02167, EC 3.1.3.22). Catalysed by mannitol-1-/sugar-/sorbitol-6-phosphatase: FRP1_05045.

Modules complete in this genome
  GDP-Man biosynthesis, Fru-6P => GDP-Man (M01000)
